One subsystem of filtered-Reactions.tbl (DriesClose/Validation-PaRMMoSaHN), a genome-scale metabolic model of an organism or community that the file does not name: 28 reactions and 3 genes.

1. Succinyl-CoA:acetyl-CoA C-acyltransferase, EC 2.3.1.9, 2.3.1.16
   CoA + 3-Oxoadipyl-CoA -> Acetyl-CoA + Succinyl-CoA  (cytosol)
   Genes: EABAIN_08110 or EABAIN_09725
   KEGG R00829; MetaNetX MNXR94967

2. acetyl-CoA:propanoyl-CoA 2-C-acetyltransferase, EC 2.3.1.9, 2.3.1.16
   Acetyl-CoA + Propionyl-CoA <-> CoA + 2-Methylacetoacetyl-CoA  (cytosol)
   Genes: EABAIN_08110 or EABAIN_09725
   KEGG R00927; MetaNetX MNXR95195

3. butanoyl-CoA:acetyl-CoA C-butanoyltransferase, EC 2.3.1.9, 2.3.1.16
   Acetyl-CoA + Butyryl-CoA <-> CoA + 3-Oxohexanoyl-CoA  (cytosol)
   Genes: EABAIN_08110 or EABAIN_09725
   KEGG R01177; MetaNetX MNXR95196

4. (3R)-3-Hydroxyacyl-CoA:NADP+ oxidoreductase, EC 1.1.1.36
   H+ + NADPH + 3-Oxohexanoyl-CoA <-> NADP + (R)-Hydroxyhexanoyl-CoA  (cytosol)
   Genes: EABAIN_04195

5. Octanoyl-CoA:acetyl-CoA C-acyltransferase, EC 2.3.1.9, 2.3.1.16
   Acetyl-CoA + Octanoyl-CoA <-> CoA + 3-Oxodecanoyl-CoA  (cytosol)
   Genes: EABAIN_08110 or EABAIN_09725
   KEGG R03778; MetaNetX MNXR95198

6. (3R)-3-Hydroxyacyl-CoA:NADP+ oxidoreductase, EC 1.1.1.36
   H+ + NADPH + 3-Oxodecanoyl-CoA <-> NADP + (R)-Hydroxydecanoyl-CoA  (cytosol)
   Genes: EABAIN_04195

7. myristoyl-CoA:acetylCoA C-myristoyltransferase, EC 2.3.1.9, 2.3.1.16
   Acetyl-CoA + Myristoyl-CoA <-> CoA + 3-Oxopalmitoyl-CoA  (cytosol)
   Genes: EABAIN_08110 or EABAIN_09725
   KEGG R03991; MetaNetX MNXR95203

8. Decanoyl-CoA:acetyl-CoA C-acyltransferase, EC 2.3.1.9, 2.3.1.16
   Acetyl-CoA + Decanoyl-CoA <-> CoA + 3-Oxododecanoyl-CoA  (cytosol)
   Genes: EABAIN_08110 or EABAIN_09725
   KEGG R04742; MetaNetX MNXR95200

9. (R)-Hydroxyacyl-CoA:NADP oxidoreductase, EC 1.1.1.36
   H+ + NADPH + 3-Oxododecanoyl-CoA <-> NADP + (R)-3-Hydroxydodecanoyl-CoA  (cytosol)
   Genes: EABAIN_04195

10. Hexanoyl-CoA:acetyl-CoA C-acyltransferase, EC 2.3.1.9, 2.3.1.16
   Acetyl-CoA + Hexanoyl-CoA <-> CoA + 3-Oxooctanoyl-CoA  (cytosol)
   Genes: EABAIN_08110 or EABAIN_09725
   KEGG R04747; MetaNetX MNXR109092

11. (3R)-3-Hydroxyacyl-CoA:NADP+ oxidoreductase, EC 1.1.1.36
   H+ + NADPH + 3-Oxooctanoyl-CoA <-> NADP + (R)-Hydroxyoctanoyl-CoA  (cytosol)
   Genes: EABAIN_04195

12. rxn03796, EC 2.3.1.9, 2.3.1.16
   CoA + Benzoyl acetyl-CoA <-> H+ + Acetyl-CoA + Benzoyl-CoA  (cytosol)
   Genes: EABAIN_08110 or EABAIN_09725
   KEGG R05506; MetaNetX MNXR109642

13. Acyl-CoA:acetyl-CoA C-acyltransferase, EC 2.3.1.9, 2.3.1.16
   Acetyl-CoA + Acyl-CoA <-> CoA + 3-Oxoacyl-CoA  (cytosol)
   Genes: EABAIN_08110 or EABAIN_09725
   KEGG R00391; MetaNetX MNXR100928

14. (3R)-3-Hydroxyacyl-CoA:NADP+ oxidoreductase, EC 1.1.1.36
   NADP + (R)-3-Hydroxyacyl-CoA <-> H+ + NADPH + 3-Oxoacyl-CoA  (cytosol)
   Genes: EABAIN_04195
   KEGG R01779; MetaNetX MNXR107165

15. Lauroyl-CoA:acetyl-CoA C-acyltransferase, EC 2.3.1.9, 2.3.1.16
   Acetyl-CoA + Lauroyl-CoA <-> CoA + 3-Oxotetradecanoyl-CoA  (cytosol)
   Genes: EABAIN_08110 or EABAIN_09725
   KEGG R03858; MetaNetX MNXR95201

16. (3R)-3-Hydroxyacyl-CoA:NADP+ oxidoreductase, EC 1.1.1.36
   H+ + NADPH + 3-Oxotetradecanoyl-CoA <-> NADP + (R)-3-hydroxytetradecanoyl-coa  (cytosol)
   Genes: EABAIN_04195

17. rxn07681, EC 2.3.1.9, 2.3.1.16
   Acetyl-CoA + OPC6-CoA <-> CoA + 3-Oxo-OPC8-CoA  (cytosol)
   Genes: EABAIN_08110 or EABAIN_09725
   KEGG R07891; MetaNetX MNXR111474

18. rxn07685, EC 2.3.1.9, 2.3.1.16
   Acetyl-CoA + OPC4-CoA <-> CoA + 3-Oxo-OPC6-CoA  (cytosol)
   Genes: EABAIN_08110 or EABAIN_09725
   KEGG R07895; MetaNetX MNXR111478

19. rxn07689, EC 2.3.1.9, 2.3.1.16
   Acetyl-CoA + (+)-7-Isojasmonic acid CoA <-> CoA + 3-Oxo-OPC4-CoA  (cytosol)
   Genes: EABAIN_08110 or EABAIN_09725
   KEGG R07899; MetaNetX MNXR111482

20. rxn07727, EC 2.3.1.9, 2.3.1.16
   Acetyl-CoA + (4Z,7Z,10Z,13Z,16Z,19Z)-Docosahexaenoyl-CoA <-> CoA + (6Z,9Z,12Z,15Z,18Z,21Z)-3-Oxotetracosahexa-6,9,12,15,18,21-enoyl-CoA  (cytosol)
   Genes: EABAIN_08110 or EABAIN_09725
   KEGG R07937; MetaNetX MNXR111520

21. rxn07743, EC 2.3.1.9, 2.3.1.16
   Acetyl-CoA + (4Z,7Z,10Z,13Z,16Z)-Docosapentaenoyl-CoA <-> CoA + (6Z,9Z,12Z,15Z,18Z)-3-Oxotetracosapenta-6,9,12,15,18-enoyl-CoA  (cytosol)
   Genes: EABAIN_08110 or EABAIN_09725
   KEGG R07953; MetaNetX MNXR111536

22. 7-methyl-3-oxo-6-octenoyl-CoA:acetyl-CoA C-acyltransferase, EC 2.3.1.9, 2.3.1.16
   CoA + 7-Methyl-3-oxo-6-octenoyl-CoA <-> Acetyl-CoA + 5-Methylhex-4-enoyl-CoA  (cytosol)
   Genes: EABAIN_08110 or EABAIN_09725
   KEGG R08091; MetaNetX MNXR111670

23. 3-methylcrotonyl-CoA:acetyl-CoA C-acyltransferase, EC 2.3.1.9, 2.3.1.16
   CoA + 5-Methyl-3-oxo-4-hexenoyl-CoA <-> H+ + Acetyl-CoA + Dimethylacryloyl-CoA  (cytosol)
   Genes: EABAIN_08110 or EABAIN_09725
   KEGG R08095; MetaNetX MNXR111674

24. acetyl-CoA C-acyltransferase, putative / 3-ketoacyl-CoA thiolase, putative, EC 2.3.1.9, 2.3.1.16
   CoA + 3alpha,7alpha-Dihydroxy-5beta-24-oxocholestanoyl-CoA -> Propionyl-CoA + Chenodeoxyglycocholoyl-CoA  (cytosol)
   Genes: EABAIN_08110 or EABAIN_09725

25. 3-ketoacyl-CoA thiolase, EC 2.3.1.9, 2.3.1.16
   CoA + 3-Oxostearoyl-CoA -> H+ + Acetyl-CoA + Palmitoyl-CoA  (cytosol)
   Genes: EABAIN_08110 or EABAIN_09725

26. 3_Hydroxybutyryl_CoA_reductase, EC 1.1.1.36
   NAD + M_3_Hydroxybutyryl_CoA <-> 2 H+ + NADH + Acetoacetyl-CoA  (cytosol)
   Genes: EABAIN_04195

27. (R)-3-Hydroxybutanoyl-CoA:NADP+ oxidoreductase, EC 1.1.1.36
   H+ + NADPH + Acetoacetyl-CoA -> NADP + (R)-3-Hydroxybutanoyl-CoA  (cytosol)
   Genes: EABAIN_04195
   KEGG R01977; MetaNetX MNXR107256

28. (S)-3-Hydroxybutanoyl-CoA:NADP+ oxidoreductase, EC 1.1.1.36
   2 H+ + NADPH + Acetoacetyl-CoA -> NADP + 3-Hydroxybutanoyl-CoA  (cytosol)
   Genes: EABAIN_04195
   KEGG R05576; MetaNetX MNXR109694

Subsystem: 4-oxopentanoate degradation